One subsystem of filtered-Reactions.tbl (DriesClose/Validation-PaRMMoSaHN), a genome-scale metabolic model of an organism or community that the file does not name: 4 reactions and 2 genes.

1. ATP:(R)-glycerate 3-phosphotransferase, EC 2.7.1.31
   ATP + Glycerate → H+ + ADP + 3-Phosphoglycerate  (cytosol)
   Genes: BPNJPA_07900
   KEGG R01514; MetaNetX MNXR100328

2. ATP:(R)-glycerate 2-phosphotransferase, EC 2.7.1.31
   ATP + Glycerate → H+ + ADP + 2-Phospho-D-glycerate  (cytosol)
   Genes: BPNJPA_07900
   KEGG R08572; MetaNetX MNXR100329

3. 5,10-Methylenetetrahydrofolate:glycine hydroxymethyltransferase, EC 2.1.2.1
   H2O + Glycine + 5-10-Methylenetetrahydrofolate ⇌ L-Serine + Tetrahydrofolate  (cytosol)
   Genes: BPNJPA_09580
   KEGG R00945; MetaNetX MNXR100142

4. 5,10-methylenetetrahydromethanopterin:glycine hydroxymethyltransferase, EC 2.1.2.1
   L-Serine + H4MPT → H2O + Glycine + 5,10-Methylenetetrahydromethanopterin  (cytosol)
   Genes: BPNJPA_09580 Closed in the default model.

Genes: BPNJPA_09580, BPNJPA_07900

Subsystem: photorespiration III